Gut microbiome atlas model msp_1311: Reactions with no subsystem (part 1 of 2)
Organism: Methanosphaera stadtmanae (metagenomic species pangenome msp_1311)
273 reactions.

1. Triphosphate phosphohydrolase (rxn00106), EC 3.6.1.25, 3.6.1.1
   Phosphate + PPi => H2O + Triphosphate  (cytosol)

2. ATP:polyphosphate phosphotransferase (rxn00104), EC 2.7.4.1
   ADP + H+ + Triphosphate => ATP + PPi  (cytosol)

3. adenylate kinase (Inorganic triphosphate) (rxn10052), EC 2.7.4.3
   AMP + H+ + Triphosphate <=> ADP + PPi  (cytosol)

4. S-Adenosyl-L-homocysteine aminohydrolase (rxn00142), EC 3.5.4.28
   NH3 + S-Inosyl-L-homocysteine => H2O + S-Adenosyl-homocysteine + H+  (cytosol)

5. S-Adenosyl-L-methionine:uroporphyrin-III C-methyltransferase (rxn02776), EC 2.1.1.107
   2 S-Adenosyl-L-methionine + 2 H+ + Uroporphyrin III <=> 2 S-Adenosyl-homocysteine + Sirohydrochlorin  (cytosol)

6. S-adenosyl-L-methionine:cobalt-factor-II C20-methyltransferase (rxn04046), EC 2.1.1.151
   S-Adenosyl-L-methionine + Cobalt-precorrin 2 <=> S-Adenosyl-homocysteine + H+ + Cobalt-precorrin 3  (cytosol)

7. precorrin-6Y C5,15-methyltransferase (decarboxylating) (rxn04051), EC 2.1.1.132
   2 S-Adenosyl-L-methionine + Cobalt-precorrin 6B <=> CO2 + 2 S-Adenosyl-homocysteine + H+ + Cobalt-precorrin 8  (cytosol)

8. uroporphyrinogen methyltransferase (rxn09557), EC 2.1.1.107
   2 S-Adenosyl-L-methionine + UroporphyrinogenIII <=> 2 S-Adenosyl-homocysteine + 4 H+ + Sirohydrochlorin  (cytosol)

9. sirohydrochlorin ferrochelatase (rxn12221)
   Fe2+ + Sirohydrochlorin <=> 2 H+ + Siroheme  (cytosol)

10. Biomass_Bacteria
   54.613 H2O + 59.98 ATP + 0.001787 NAD + 4.5e-05 NADH + 0.000335 NADPH + 0.000112 NADP + 0.000168 CoA + 0.01128 NH3 + 0.000223 FAD + 0.000223 Pyridoxal phosphate + 0.000223 S-Adenosyl-L-methionine + 0.000279 Acetyl-CoA + 0.2557 L-Glutamate + 0.000223 Heme + 0.003008 Mn2+ + 0.5953 Glycine + 0.003008 Zn2+ + 0.4991 L-Alanine + 0.2091 GTP + 0.3334 L-Lysine + 0.2342 L-Aspartate + 0.000223 GSH + 0.00376 Sulfate + 0.2874 L-Arginine + 0.1298 CTP + 0.2557 L-Glutamine + 0.2097 L-Serine + 0.000223 TPP + 0.003008 Cu2+ + 0.1493 L-Methionine + 0.1401 UTP + 0.004512 Ca2+ + 0.05523 L-Tryptophan + 0.18 L-Phenylalanine + 0.134 L-Tyrosine + 3.1e-05 Malonyl-CoA + 9.8e-05 Succinyl-CoA + 0.08899 L-Cysteine + 0.000223 Tetrahydrofolate + 0.004512 Cl- + 0.4378 L-Leucine + 0.02481 dATP + 0.03327 Putrescine + 0.0921 L-Histidine + 0.000223 5-10-Methylenetetrahydrofolate + 0.2148 L-Proline + 0.2342 L-Asparagine + 0.003008 Co2+ + 0.4119 L-Valine + 0.2465 L-Threonine + 0.000223 10-Formyltetrahydrofolate + 0.000223 Chorismate + 0.000223 Riboflavin + 0.02561 dGTP + 0.007519 Mg + 0.006744 Spermidine + 0.2823 L-Isoleucine + 0.000223 5-Methyltetrahydrofolate + 0.02561 dCTP + 0.02481 TTP + 0.000223 Siroheme + 5.5e-05 Bactoprenyl diphosphate + 0.006767 Fe2+ + 0.006767 fe3 + 0.001345 two linked disacharide tripeptide murein units (uncrosslinked, middle of chain) + 0.000605 two disacharide linked murein units, tripeptide crosslinked tetrapeptide (A2pm->D-ala) (middle of chain) + 0.005381 two linked disacharide tetrapeptide murein units (uncrosslinked, middle of chain) + 0.005448 two disacharide linked murein units, tetrapeptide corsslinked tetrapeptide (A2pm->D-ala) (middle of chain) + 0.000673 three disacharide linked murein units (tetrapeptide crosslinked tetrapeptide (A2pm->D-ala) & tetrapeptide corsslinked tetrapeptide (A2pm->D-ala)) (middle of chain) => 59.81 ADP + 58.8062 Phosphate + 0.7498 PPi + 59.81 H+ + Biomass  (cytosol)

11. ATP:D-fructose 6-phosphotransferase (rxn00547), EC 2.7.1.1, 2.7.1.4
   ATP + D-Fructose => ADP + D-fructose-6-phosphate  (cytosol)

12. D-Glucose-6-phosphate ketol-isomerase (rxn00558), EC 5.3.1.9
   D-glucose-6-phosphate <=> D-fructose-6-phosphate  (cytosol)

13. 6-Phospho-beta-D-glucosyl-(1,4)-D-gluxose glucohydrolase (rxn00608), EC 3.2.1.86
   H2O + cellobiose 6-phoshate => D-Glucose + D-glucose-6-phosphate  (cytosol)

14. ITP:D-hexose 6-phosphotransferase (rxn00518), EC 2.7.1.1
   D-Glucose + ITP => D-glucose-6-phosphate + IDP  (cytosol)

15. 1L-myo-Inositol-1-phosphate lyase (isomerizing) (rxn00609), EC 5.5.1.4
   Inositol 1-phosphate <=> D-glucose-6-phosphate  (cytosol)

16. rxn11511, EC 3.5.-.-
   H2O + Fructoselysine 6-phosphate <=> L-Lysine + D-glucose-6-phosphate  (cytosol)

17. Lysyl-tRNA synthetase (rxn08857), EC 6.1.1.6
   ATP + L-Lysine + H+ + tRNA(Lys) => PPi + AMP + L-Lysine-tRNA (Lys)  (cytosol)

18. ITP:pyruvate O2-phosphotransferase (rxn00517), EC 2.7.1.40
   Phosphoenolpyruvate + IDP => Pyruvate + ITP  (cytosol)

19. 2-Acetolactate pyruvate-lyase (carboxylating) (rxn02185), EC 2.2.1.6
   TPP + ALCTT <=> Pyruvate + 2-Hydroxyethyl-ThPP  (cytosol)

20. rxn05938, EC 1.2.7.1
   CoA + Pyruvate + Oxidizedferredoxin => CO2 + Acetyl-CoA + H+ + Reducedferredoxin  (cytosol)

21. Acetyl-CoA:maltose O-acetyltransferase (rxn01133), EC 2.3.1.79
   Acetyl-CoA + Maltose => CoA + Acetyl-maltose  (cytosol)

22. D-glucose O-acetyltransferase (rxn08607), EC 2.3.1.79
   Acetyl-CoA + D-Glucose => CoA + 6-Acetyl-D-glucose  (cytosol)

23. alpha-ketoglutarate:CoA ligase (rxn10434), EC 4.1.3.-
   Acetyl-CoA + 2-Oxoglutarate => CoA + H+ + trans-homoaconitate  (cytosol)

24. Acetyl-CoA:histone acetyltransferase (rxn11984), EC 2.3.1.48
   Acetyl-CoA + Histone-L-lysine => CoA + Acetylhistone  (cytosol)

25. Enoyl-CoA hydratase/aldolase (rxn12676)
   H2O + 4-Coumaroyl-CoA <=> Acetyl-CoA + p-Hydroxybenzaldehyde  (cytosol)

26. Acetyl-CoA carboxylase, mitochondrial (rxn12991)
   H2O + ATP + CO2 + Acetyl-CoA <=> ADP + Phosphate + 2 H+ + Malonyl-CoA  (cytosol)

27. 4-hydroxybenzoyl-CoA formation (rxn13207)
   H2O + NAD + CoA + 4-Coumaroyl-CoA <=> NADH + Acetyl-CoA + H+ + 4-hydroxybenoyl-CoA  (cytosol)

28. 4-hydroxybenzoate formation (rxn13208)
   H2O + 4-hydroxybenoyl-CoA <=> CoA + H+ + 4-Hydroxybenzoate  (cytosol)

29. 4-hydroxy-benzyl-alcohol dehydrogenase (rxn12239)
   NAD + 4-Hydroxy-benzylalcohol <=> NADH + H+ + p-Hydroxybenzaldehyde  (cytosol)

30. 2-oxoglutarate synthase (rev) (rxn05939), EC 1.2.7.3
   CO2 + H+ + Succinyl-CoA + Reducedferredoxin <=> CoA + 2-Oxoglutarate + Oxidizedferredoxin  (cytosol)

31. 4-Hydroxy-L-glutamate:2-oxoglutarate aminotransferase (rxn02339), EC 2.6.1.23, 2.6.1.1
   2-Oxoglutarate + 4-Hydroxy-L-glutamate <=> L-Glutamate + 4-Hydroxy-2-oxoglutarate  (cytosol)

32. rxn11732, EC 1.1.1.95
   NADH + 2-Oxoglutarate + H+ => NAD + 2-Hydroxyglutarate  (cytosol)

33. D-Lysine:2-oxoglutarate aminotransferase (rxn12743)
   2-Oxoglutarate + D-Lysine <=> D-Glutamate + 2-Oxo-6-aminocaproate  (cytosol)

34. D-Lysine:pyruvate aminotransferase (rxn12744)
   Pyruvate + D-Lysine <=> D-Alanine + 2-Oxo-6-aminocaproate  (cytosol)

35. murein crosslinking transpeptidase 1A:(A2pm->D-ala) (periplasm) (rxn08889)
   three linked disacharide pentapeptide murein units (uncrosslinked, middle of chain) <=> 2 D-Alanine + three disacharide linked murein units (pentapeptide crosslinked tetrapeptide (A2pm->D-ala) tetrapeptide corsslinked tetrapeptide (A2pm->D-ala)) (middle of chain)  (cytosol)

36. murein D,D-carboxypeptidase (murein5px4p) (periplasm) (rxn08890), EC 3.4.16.4
   H2O + two disacharide linked murein units, pentapeptide crosslinked tetrapeptide (A2pm->D-ala) (middle of chain) <=> D-Alanine + two disacharide linked murein units, tetrapeptide corsslinked tetrapeptide (A2pm->D-ala) (middle of chain)  (cytosol)

37. murein D,D-carboxypeptidase (murein5px4px4p) (periplasm) (rxn08891), EC 3.4.16.4
   H2O + three disacharide linked murein units (pentapeptide crosslinked tetrapeptide (A2pm->D-ala) tetrapeptide corsslinked tetrapeptide (A2pm->D-ala)) (middle of chain) <=> D-Alanine + three disacharide linked murein units (tetrapeptide crosslinked tetrapeptide (A2pm->D-ala) & tetrapeptide corsslinked tetrapeptide (A2pm->D-ala)) (middle of chain)  (cytosol)

38. murein D,D-carboxypeptidase (murein5p5p) (periplasm) (rxn08892), EC 3.4.16.4
   H2O + two linked disacharide pentapeptide murein units (uncrosslinked, middle of chain) <=> D-Alanine + two linked disacharide pentapeptide and tetrapeptide murein units (uncrosslinked, middle of chain)  (cytosol)

39. murein D,D-carboxypeptidase (murein5p4p) (periplasm) (rxn08893), EC 3.4.16.4
   H2O + two linked disacharide pentapeptide and tetrapeptide murein units (uncrosslinked, middle of chain) <=> D-Alanine + two linked disacharide tetrapeptide murein units (uncrosslinked, middle of chain)  (cytosol)

40. murein D,D-carboxypeptidase (murein5p3p) (periplasm) (rxn08894), EC 3.4.16.4
   H2O + two linked disacharide pentapeptide and tripeptide murein units (uncrosslinked, middle of chain) <=> D-Alanine + two linked disacharide tetrapeptide and tripeptide murein units (uncrosslinked, middle of chain)  (cytosol)

41. murein D,D-endopeptidase (murein3px4p) (periplasm) (rxn08896)
   H2O + two disacharide linked murein units, tripeptide crosslinked tetrapeptide (A2pm->D-ala) (middle of chain) <=> two linked disacharide tetrapeptide and tripeptide murein units (uncrosslinked, middle of chain)  (cytosol)

42. murein D,D-endopeptidase (murein5px4p) (periplasm) (rxn08897)
   H2O + two disacharide linked murein units, pentapeptide crosslinked tetrapeptide (A2pm->D-ala) (middle of chain) <=> two linked disacharide pentapeptide and tetrapeptide murein units (uncrosslinked, middle of chain)  (cytosol)

43. Reduced ferredoxin:H+ oxidoreductase (rxn05759), EC 1.12.7.2
   2 Oxidizedferredoxin + H2 => 2 H+ + 2 Reducedferredoxin  (cytosol)

44. 2-oxobutanoate:ferredoxin 2-oxidoreductase (CoA-propionylating) (rxn05940), EC 1.2.7.1, 1.2.7.2
   CoA + 2-Oxobutyrate + Oxidizedferredoxin <=> CO2 + H+ + Propionyl-CoA + Reducedferredoxin  (cytosol)

45. 3-(indol-3-yl)pyruvate:ferredoxin oxidoreductase (rxn07193), EC 1.2.7.8
   CO2 + H+ + S-2-(Indol-3-yl)acetyl-CoA + Reducedferredoxin => CoA + Indolepyruvate + Oxidizedferredoxin  (cytosol)

46. PDH2 (rxn10951), EC 1.2.7.1
   CoA + Pyruvate + FMN + H+ => CO2 + Acetyl-CoA + FMNH2  (cytosol)

47. TMDSf (rxn11007), EC 2.1.1.45
   5-10-Methylenetetrahydrofolate + dUMP + FMNH2 <=> FMN + Tetrahydrofolate + dTMP  (cytosol)

48. Hypothetical enzyme (rxn13147)
   H2O + Pyruvate + Glyceraldehyde3-phosphate => Phosphate + CO2 + 1-Deoxy-D-xylulose  (cytosol)

49. thiazole synthesis from xylulose (rxn10816)
   L-Tyrosine + L-Cysteine + 1-Deoxy-D-xylulose => H2O + CO2 + NH3 + Pyruvate + 2 H+ + 4-Methyl-5--2-hydroxyethyl-thiazole + 4-Hydroxy-benzylalcohol  (cytosol)

50. rxn90004, EC 2.7.1.40
   Pyruvate + dCTP <=> Phosphoenolpyruvate + dCDP  (cytosol)

51. CTP:pyruvate O2-phosphotransferase (rxn00411), EC 2.7.1.40
   Phosphoenolpyruvate + CDP => Pyruvate + CTP  (cytosol)

52. rxn90005, EC 2.7.1.40
   Pyruvate + TTP <=> Phosphoenolpyruvate + dTDP  (cytosol)

53. UTP:pyruvate O2-phosphotransferase (rxn00460), EC 2.7.1.40
   UDP + Phosphoenolpyruvate => Pyruvate + UTP  (cytosol)

54. ribonucleoside-triphosphate reductase (UTP) (flavodoxin) (rxn09238)
   UTP + flavodoxin (reduced) <=> H2O + dUTP + flavodoxin (oxidized)  (cytosol)

55. flavodoxin reductase (NADPH) (rxn08519), EC 1.18.1.2
   NADPH + H+ + flavodoxin (oxidized) <=> NADP + flavodoxin (reduced)  (cytosol)

56. ribonucleoside-triphosphate reductase (ATP) (flavodoxin) (rxn09235)
   ATP + flavodoxin (reduced) <=> H2O + dATP + flavodoxin (oxidized)  (cytosol)

57. rxn90003, EC 2.7.2.3
   H+ + dATP + 3-Phosphoglycerate <=> dADP + 1,3-Bisphospho-D-glycerate  (cytosol)

58. rxn90002, EC 2.7.2.3
   H+ + 3-Phosphoglycerate + dGTP <=> 1,3-Bisphospho-D-glycerate + dGDP  (cytosol)

59. ribonucleoside-triphosphate reductase (GTP) (flavodoxin) (rxn09236)
   GTP + flavodoxin (reduced) <=> H2O + dGTP + flavodoxin (oxidized)  (cytosol)

60. NAD kinase (dGTP) (rxn10058), EC 2.7.1.23
   NAD + dGTP => NADP + dGDP  (cytosol)

61. ribonucleoside-triphosphate reductase (CTP) (flavodoxin) (rxn09237)
   CTP + flavodoxin (reduced) <=> H2O + dCTP + flavodoxin (oxidized)  (cytosol)

62. UDP-N-acetylglucosamine diphosphorylase (rxn09486), EC 2.7.7.23
   UTP + N-Acetyl-D-glucosamine1-phosphate <=> PPi + UDP-N-acetyl-D-galactosamine  (cytosol)

63. UDP-N-acetyl-D-galactosamine pyrophosphohydrolase (periplasm) (rxn09340), EC 3.6.1.45
   H2O + UDP-N-acetyl-D-galactosamine => UMP + N-Acetyl-D-galactosamine 1-phosphate  (cytosol)

64. UDPMurAc(oyl-L-Ala-D-gamma-Glu-L-Lys-D-Ala-D-Ala):undecaprenyl- (rxn03902), EC 2.7.8.13
   Undecaprenylphosphate + UDP-N-acetylmuramoyl-L-alanyl-D-glutamyl-L-lysyl-D-alanyl-D-alanine <=> UMP + N-acetylmuramoyl-L-alanyl-D-glutamyl-L-lysyl-D-alanyl-D-alanine-diphosphoundecaprenol  (cytosol)

65. UDP-N-acetylglucosamine-N-acetylmuramyl-(pentapeptide)pyrophosphoryl-undecaprenol N-acetylglucosamine transferase (rxn03405), EC 2.4.1.227
   UDP-N-acetylglucosamine + N-acetylmuramoyl-L-alanyl-D-glutamyl-L-lysyl-D-alanyl-D-alanine-diphosphoundecaprenol <=> UDP + Undecaprenyl-diphospho-N-acetylmuramoyl-(N-acetylglucosamine)-L-alanyl-D-glutamyl-L-lysyl-D-alanyl-D-alanine  (cytosol)

66. Undecaprenyl-diphospho-N-acetylmuramoyl-(N-acetylglucosamine)- (rxn03406), EC 6.3.1.2
   ATP + NH3 + Undecaprenyl-diphospho-N-acetylmuramoyl-(N-acetylglucosamine)-L-alanyl-D-glutamyl-L-lysyl-D-alanyl-D-alanine => ADP + Phosphate + H+ + Undecaprenyl-diphospho-N-acetylmuramoyl-(N-acetylglucosamine)-L-alanyl-D-glutaminyl-L-lysyl-D-alanyl-D-alanine  (cytosol)

67. L-Alanyl-tRNA:UDP-N-acetylmuramoyl-L-alanyl-D-glutamyl-L-lysyl-D- (rxn06836), EC 2.3.2.10
   Undecaprenyl-diphospho-N-acetylmuramoyl-(N-acetylglucosamine)-L-alanyl-D-glutaminyl-L-lysyl-D-alanyl-D-alanine + 5 Glycyl-tRNA(Gly) => 5 H+ + Undecaprenyl-diphospho-N-acetylmuramoyl-(N-acetylglucosamine)-L- alanyl-D-glutaminyl-L-lysyl-(glycyl)5-D-alanyl-D-alanine + 5 tRNA(Gly)  (cytosol)

68. L-Alanyl-tRNA:UDP-N-acetylmuramoyl-L-alanyl-D-glutamyl-L-lysyl-D- (rxn06837), EC 2.3.2.10
   4 H+ + Undecaprenyl-diphospho-N-acetylmuramoyl-(N-acetylglucosamine)-L- alanyl-D-isoglutaminyl-L-lysyl-(glycyl)5-D-alanyl-D-alanine + 5 tRNA(Gly) => Undecaprenyl-diphospho-N-acetylmuramoyl-(N-acetylglucosamine)-L-alanyl-D-isoglutaminyl-L-lysyl-D-alanyl-D-alanine + 5 Glycyl-tRNA(Gly)  (cytosol)

69. L-Alanyl-tRNA:UDP-N-acetylmuramoyl-L-alanyl-D-glutamyl-L-lysyl-D- (rxn06838), EC 2.3.2.10
   Undecaprenyl-diphospho-N-acetylmuramoyl-(N-acetylglucosamine)-L-alanyl-D-glutaminyl-meso-2,6-diaminopimeloyl-D-alanyl-D-alanine + 5 Glycyl-tRNA(Gly) => 5 H+ + Undecaprenyl-diphospho-N-acetylmuramoyl-(N-acetylglucosamine)-L- alanyl-D-glutaminyl-meso-2,6-diaminopimeloyl-(glycyl)5-D-alanyl-D- alanine + 5 tRNA(Gly)  (cytosol)

70. mevalonate kinase (utp) (rxn09614), EC 2.7.1.36
   UTP + Mevalonic acid => UDP + 5-phosphomevalonate  (cytosol)

71. CTP:N-acylneuraminate cytidylyltransferase (rxn01892), EC 2.7.7.43
   CTP + N-Acylneuraminate => PPi + CMP-N-acylneuraminate  (cytosol)

72. mevalonate kinase (ctp) (rxn09616), EC 2.7.1.36
   CTP + Mevalonic acid => CDP + 5-phosphomevalonate  (cytosol)

73. phosphopantothenate-cysteine ligase (rxn10003), EC 6.3.2.5
   CTP + L-Cysteine + 4-phosphopantothenate => Phosphate + H+ + CDP + (R)-4'-Phosphopantothenoyl-L-cysteine  (cytosol)

74. (S)-2-Aceto-2-hydroxybutanoate pyruvate-lyase (carboxylating) (rxn03194), EC 2.2.1.6
   2-Oxobutyrate + 2-Hydroxyethyl-ThPP => TPP + 2-Aceto-2-hydroxybutanoate  (cytosol)

75. ITP:D-hexose 6-phosphotransferase (rxn00635), EC 2.7.1.1
   ITP + D-Fructose => D-fructose-6-phosphate + IDP  (cytosol)

76. ITP:D-hexose 6-phosphotransferase (rxn02043), EC 2.7.1.1
   ITP + D-Hexose <=> IDP + D-Hexose 6-phosphate  (cytosol)

77. ITP:D-hexose 6-phosphotransferase (rxn00976), EC 2.7.1.1
   ITP + D-Mannose => IDP + D-mannose-6-phosphate  (cytosol)

78. ITP:D-hexose 6-phosphotransferase (rxn01442), EC 2.7.1.1
   ITP + GLUM => IDP + D-Glucosamine phosphate  (cytosol)

79. ITP:D-hexose 6-phosphotransferase (rxn02059), EC 2.7.1.1
   ITP + Sorbitol => IDP + Sorbitol 6-phosphate  (cytosol)

80. beta-glucosidase (methyl-alpha-D-glucoside) (rxn09978), EC 3.2.1.21
   H2O + alpha-Methyl-D-glucoside <=> D-Glucose + Methanol  (cytosol)

81. beta-glucosidase (rxn09979), EC 3.2.1.21
   H2O + beta-Methylglucoside <=> D-Glucose + Methanol  (cytosol)

82. Methanol:5-hydroxybenzimidazolylcobamide Co-methyltransferase (rxn03044), EC 2.1.1.90
   H+ + Methanol + 5-Hydroxybenzimidazolylcobamide <=> H2O + Co-Methyl-Co-5-hydroxybenzimidazolylcob(I)amide  (cytosol)

83. Protein-L-glutamate-O4-methyl-ester acylhydrolase (rxn06196), EC 3.1.1.61
   H2O + Protein glutamate methyl ester <=> H+ + Methanol + Protein glutamate  (cytosol)

84. Methanol:5-hydroxybenzimidazolylcobamide Co-methyltransferase (rxn11601), EC 2.1.1.90
   H+ + Methanol + 5-Hydroxybenzimidazolylcob(I)amide <=> H2O + Co-Methyl-Co-5-hydroxybenzimidazolylcobamide  (cytosol)

85. S-Adenosyl-L-methionine:protein-L-glutamate O-methyltransferase (rxn06195), EC 2.1.1.80
   S-Adenosyl-L-methionine + Protein glutamate => S-Adenosyl-homocysteine + Protein glutamate methyl ester  (cytosol)

86. Dethiobiotin:sulfur sulfurtransferase (rxn00796), EC 2.8.1.6
   2 S + Dethiobiotin => BIOT + H2S  (cytosol)

87. S-(5-deoxy-D-ribos-5-yl)-L-homocysteine homocysteine-lyase (rxn00955), EC 4.4.1.21
   H2O + S-Ribosylhomocysteine => D-Ribose + Homocysteine  (cytosol)

88. Dihydrolipoamide:NAD+ oxidoreductase (rxn01241), EC 1.8.1.4
   NAD + Dihydrolipoamide <=> NADH + H+ + Lipoamide  (cytosol)

89. Isomaltose 6-alpha-D-glucanohydrolase (rxn01259), EC 3.2.1.10
   H2O + Brachiose => 2 D-Glucose  (cytosol)

90. ATP:kanamycin 3'-O-phosphotransferase (rxn01378), EC 2.7.1.95
   ATP + Kanamycin A => ADP + Kanamycin 3'-phosphate  (cytosol)

91. ATP:D-hexose 6-phosphotransferase (rxn02042), EC 2.7.1.1
   ATP + D-Hexose => ADP + D-Hexose 6-phosphate  (cytosol)

92. D-O-Phosphoserine phosphohydrolase (rxn02046), EC 3.1.3.3
   H2O + D-O-Phosphoserine => Phosphate + H+ + D-Serine  (cytosol)

93. ATP:D-hexose 6-phosphotransferase (rxn02057), EC 2.7.1.1
   ATP + Sorbitol => ADP + Sorbitol 6-phosphate  (cytosol)

94. dTDPglucose 4-epimerase (rxn02138), EC 5.1.3.2
   dTDPglucose <=> dTDP-galactose  (cytosol)

95. 2-Acetolactate methylmutase (rxn02187), EC 5.4.99.3, 1.1.1.86
   2-Oxo-3-hydroxyisovalerate => ALCTT  (cytosol)

96. cyclic 2,3-diphosphoglycerate synthase (rxn02362), EC 4.6.1.-
   ADP + Phosphate + H+ + cDPG => ATP + DPG  (cytosol)

97. Geranylgeranyl diphosphate:sn-glyceryl phosphate (rxn02903), EC 2.5.1.41
   Geranylgeranyl diphosphate + sn-Glyceryl phosphate <=> PPi + sn-3-O-(Geranylgeranyl)glycerol 1-phosphate  (cytosol)

98. 3-Phospho-D-erythronate hydro-lyase (rxn02936), EC 4.2.1.11
   3-Phospho-D-erythronate <=> H2O + Phosphoenol-4-deoxy-3-tetrulosonate  (cytosol)

99. (S)-4-Amino-5-oxopentanoate:NADP+ 5-oxidoreductase (rxn02990), EC 1.2.1.41
   NADP + Phosphate + L-Glutamate1-semialdehyde <=> NADPH + L-Glutamyl 1-phosphate  (cytosol)

100. S-Adenosyl-L-methionine:2-(3-carboxy-3-aminopropyl)-L-histidine (rxn03091), EC 2.1.1.98
   S-Adenosyl-L-methionine + 2-(3-Carboxy-3-aminopropyl)-L-histidine => S-Adenosyl-homocysteine + H+ + 2-[3-Carboxy-3-(methylammonio)propyl]-L-histidine  (cytosol)

101. Glycodeoxycholate amidohydrolase (rxn03094), EC 3.5.1.24
   H2O + Glycodeoxycholate <=> Glycine + Deoxycholate  (cytosol)

102. Taurodeoxycholate amidohydrolase (rxn03095), EC 3.5.1.24
   H2O + Taurodeoxycholate <=> Taurine + Deoxycholate  (cytosol)

103. UDPgalactose:beta-D-galactosyl-1,4-N-acetyl-D-glucosamine (rxn03123), EC 2.4.1.87
   UDP-galactose + N-Acetyllactosamine <=> UDP + alpha-D-Galactosyl-1,3-beta-D-galactosyl-1,4-N-acetyl-D-glucosamine  (cytosol)

104. UDPgalactose:beta-D-galactosyl-beta-1,4-N-acetyl-D-glucosaminyl- (rxn03158), EC 2.4.1.87
   UDP-galactose + beta-D-Galactosyl-beta-1,4-N-acetyl-D-glucosaminylglycopeptide <=> UDP + alpha-D-Galactosyl-1,3-D-galactosylbeta-1,4-N-acetyglucosaminyl- glycopeptide  (cytosol)

105. ATP:L-methione S-adenosyltransferase (rxn03264), EC 2.5.1.6
   H2O + ATP + Selenomethionine <=> Phosphate + PPi + Se-Adenosylselenomethionine  (cytosol)

106. dTDP-6-deoxy-L-mannose:NADP+ 4-oxidoreductase (rxn03269), EC 1.1.1.133
   NADPH + H+ + GDP-4-oxo-L-rhamnose => NADP + GDP-L-rhamnose  (cytosol)

107. (1R,2S)-1-hydroxybutane-1,2,4-tricarboxylate:NAD+ oxidoreductase (rxn03324), EC 1.1.1.87, 1.1.1.155
   NAD + Homoisocitrate <=> NADH + H+ + Oxaloglutarate  (cytosol)

108. non-enzymatic reaction, mitochondrial (rxn01420), EC 1.1.1.87
   H+ + Oxaloglutarate => CO2 + 2-Oxoadipate  (cytosol)

109. Selenocystathionine Lysteine-lyase (deaminating) (rxn03374), EC 4.4.1.1
   H2O + Selenocystathionine <=> NH3 + 2-Oxobutyrate + Selenocysteine  (cytosol)

110. Se-Adenosylselenohomocysteine hydrolase (rxn03378), EC 3.3.1.1
   H2O + Se-Adenosylselenohomocysteine <=> Adenosine + Selenohomocysteine  (cytosol)

111. Undecaprenyl-diphospho-N-acetylmuramoyl-(N-acetylglucosamine)- (rxn03409), EC 6.3.1.2
   ATP + NH3 + Undecaprenyl-diphospho-N-acetylmuramoyl--N-acetylglucosamine-L-ala-D-glu-meso-2-6-diaminopimeloyl-D-ala-D-ala => ADP + Phosphate + H+ + Undecaprenyl-diphospho-N-acetylmuramoyl-(N-acetylglucosamine)-L-alanyl-D-glutaminyl-meso-2,6-diaminopimeloyl-D-alanyl-D-alanine  (cytosol)

112. L-aspartate:NAD+ oxidoreductase (deaminating) (rxn04952), EC 1.4.1.21
   NADH + NH3 + Oxaloacetate + H+ => H2O + NAD + L-Aspartate  (cytosol)

113. L-aspartate:NADP+ oxidoreductase (deaminating) (rxn04953), EC 1.4.1.21
   NADPH + NH3 + Oxaloacetate + H+ => H2O + NADP + L-Aspartate  (cytosol)

114. 5'-ribonucleotide phosphohydrolase (rxn05050), EC 3.1.3.5
   H2O + 5'-Ribonucleotide => Phosphate + H+ + Ribonucleoside  (cytosol)

115. FACOAL140(ISO) (rxn05247), EC 6.2.1.3
   ATP + CoA + H+ + fa1 => PPi + AMP + fa1coa  (cytosol)

116. FACOAL150(anteiso) (rxn05248), EC 6.2.1.3
   ATP + CoA + H+ + fa4 => PPi + AMP + fa4coa  (cytosol)

117. FACOAL150(ISO) (rxn05249), EC 6.2.1.3
   ATP + CoA + H+ + fa3 => PPi + AMP + fa3coa  (cytosol)

118. FACOAL160(ISO) (rxn05250), EC 6.2.1.3
   ATP + CoA + H+ + fa6 => PPi + AMP + fa6coa  (cytosol)

119. FACOAL170(anteiso) (rxn05251), EC 6.2.1.3
   ATP + CoA + H+ + fa12 => PPi + AMP + fa12coa  (cytosol)

120. FACOAL170(ISO) (rxn05252), EC 6.2.1.3
   ATP + CoA + H+ + fa11 => PPi + AMP + fa11coa  (cytosol)

121. tetradecanoyl-ACP:[acyl-carrier-protein] transferase (rxn05457), EC 2.3.1.1
   CoA + Myristoyl-ACP <=> Myristoyl-CoA + ACP  (cytosol)

122. rxn05778, EC 1.4.1.1, 1.4.1.2, 1.4.1.3, 1.4.1.4, 1.4.1.5, 1.4.1.7, 1.4.1.8, 1.4.1.9, 1.4.1.10, 1.4.1.12, 1.4.1.15, 1.4.1.19, 1.4.1.20
   NADH + NH3 + 2-Oxo acid => H2O + NAD + alpha-Amino acid  (cytosol)

123. rxn05779, EC 1.4.1.1, 1.4.1.2, 1.4.1.3, 1.4.1.4, 1.4.1.5, 1.4.1.7, 1.4.1.8, 1.4.1.9, 1.4.1.10, 1.4.1.12, 1.4.1.15, 1.4.1.19, 1.4.1.20
   NADPH + NH3 + 2-Oxo acid => H2O + NADP + alpha-Amino acid  (cytosol)

124. 3-Acylpyruvate acylhydrolase (rxn05856), EC 3.7.1.5
   H2O + 3-Acylpyruvate => Pyruvate + Carboxylic acid + H+  (cytosol)

125. primary_alcohol:NADP+ oxidoreductase (rxn05873), EC 1.1.1.2, 1.1.1.71
   NADPH + H+ + RCHO => NADP + 1-Alcohol  (cytosol)

126. Dethiobiotin:sulfur sulfurtransferase (rxn05927), EC 2.8.1.6
   2 S-Adenosyl-L-methionine + S + Dethiobiotin => 2 L-Methionine + BIOT + 2 5'-Deoxyadenosine  (cytosol)

127. Formate acetyltransferase-glycine (rxn06768), EC 1.97.1.4
   S-Adenosyl-L-methionine + Dihydroflavodoxin + [Formate C-acetyltransferase]-glycine <=> L-Methionine + 5'-Deoxyadenosine + Flavodoxin semiquinone + [Formate C-acetyltransferase]-glycin-2-yl radical  (cytosol)

128. L-methionine:thioredoxin-disulfide S-oxidoreductase (rxn07437), EC 1.8.4.11, 1.8.4.13
   H2O + L-Methionine + trdox <=> trdrd + L-Methionine (S)-S-oxide  (cytosol)

129. cysteine synthase (Thiosulfate) (rxn05733), EC 4.2.99.8, 2.5.1.47, 2.5.1.49
   H2S2O3 + O-Acetyl-L-serine + trdrd => Acetate + Sulfite + L-Cysteine + trdox  (cytosol)

130. peptide-L-methionine:thioredoxin-disulfide S-oxidoreductase (rxn06595), EC 1.8.4.11
   H2O + trdox + Peptide-L-methionine <=> trdrd + Peptide-L-methionine (S)-S-oxide  (cytosol)

131. 2'-Deoxyribonucleoside triphosphate:oxydized-thioredoxin (rxn06648), EC 1.17.4.2
   Ribonucleoside triphosphate + trdrd => H2O + 2'-Deoxyribonucleoside triphosphate + trdox  (cytosol)

132. peptide-methionine:thioredoxin-disulfide S-oxidoreductase (rxn07438), EC 1.8.4.12
   H2O + trdox + Peptide-L-methionine <=> trdrd + Peptide-L-methionine (R)-S-oxide  (cytosol)

133. Aminotransferase (rxn11347)
   L-Methionine + 3MOP <=> L-Isoleucine + 4-methylthio 2-oxobutyrate  (cytosol)

134. L-Histidinal:NAD+ oxidoreductase (rxn05934), EC 1.1.1.23
   2 NADH + H+ + L-Histidine => H2O + 2 NAD + L-Histidinal  (cytosol)

135. NADH:ubiquinone oxidoreductase (rxn06108), EC 1.6.5.3
   NADH + H+ + Q => NAD + QH2  (cytosol)